Synthesis and degradation of ketone bodies in Petrotoga mobilis (strain DSM 10674 / SJ95)
Subsystem of Path2Models BMID000000141646, a genome-scale metabolic model of Petrotoga mobilis (strain DSM 10674 / SJ95). It holds 2 reactions and 2 genes.
The model assigns no subsystems; reactions are grouped by the KEGG pathway of their KEGG reaction, so a group may be only a fragment of its pathway. Arrows are two-way because the pipeline did not curate directions.

reaction | equation | compartment | EC | gene rule | PMID
succinyl-CoA:acetoacetate CoA-transferase | acetoacetate + succinyl-CoA(5-) <-> acetoacetyl-CoA(4-) + succinate(2-) | intracellular | 2.8.3.5 | Pmob_1076 | -
Acetyl-CoA:acetyl-CoA C-acetyltransferase | CoA + acetoacetyl-CoA(4-) <-> 2 acetyl-CoA(4-) | intracellular | 2.3.1.16, 2.3.1.9 | Pmob_0515 | -

Genes: Pmob_0515, Pmob_1076